Path2Models BMID000000141687: Betalain biosynthesis
Organism: Rubrobacter xylanophilus (strain DSM 9941 / NBRC 16129)
8 reactions and 4 genes.
The model assigns no subsystems; reactions are grouped by the KEGG pathway of their KEGG reaction, so a group may be only a fragment of its pathway. Arrows are two-way because the pipeline did not curate directions.

reaction | equation | compartment | EC | gene rule | PMID
MNXR60962_i: R08835 | H(+) + Miraxanthin-V + H2O <-> dopamine + Betalamic acid | intracellular | - | - | -
MNXR60956_i: R08827 | H(+) + H2O + Dopaxanthin <-> Betalamic acid + L-dopa zwitterion | intracellular | - | - | -
MNXR60950_i: R08821 | H2O + Betanidin <-> H(+) + Betalamic acid + leucodopachrome | intracellular | - | - | -
MNXR60954_i: R08825 | H(+) + H2O + Portulacaxanthin II <-> Betalamic acid + L-tyrosine zwitterion | intracellular | - | - | -
MNXR5622_i: L-Tyrosine,L-dopa:oxygen oxidoreductase | L-dopa zwitterion + dioxygen + L-tyrosine zwitterion <-> L-dopaquinone zwitterion + H2O + L-dopa zwitterion | intracellular | 1.10.3.1, 1.14.18.1 | Rxyl_1947 | -
MNXR159_i: 3,4-Dihydroxy-L-phenylalanine carboxy-lyase | H(+) + L-dopa zwitterion <-> CO(2) + dopamine | intracellular | 4.1.1.25, 4.1.1.28 | Rxyl_1038 or MetaCyc_GH8O_1055_MONOMER | -
MNXR55970_i: 1,2-Benzenediol:oxygen oxidoreductase | dioxygen + 2 L-tyrosine zwitterion <-> 2 L-dopa zwitterion | intracellular | 1.10.3.1, 1.14.18.1 | Rxyl_1947 or MetaCyc_GH8O_1982_MONOMER | -
MNXR55295_i: R02962 | H(+) + leucodopachrome <-> L-dopaquinone zwitterion | intracellular | - | - | -